# Cardiolipin Biosynthesis CL(14:1(11Z)/14:1(11Z)/18:0/22:1(9Z)) (PW009451)

Organism: Saccharomyces cerevisiae S288C
Source: YMDB

## Proteins
Probable 1-acyl-sn-glycerol-3-phosphate acyltransferase (SLC1, YDL052C, P33333); Glycerol-3-phosphate O-acyltransferase 1 (GPT1, YBL011W, P32784); Glycerol-3-phosphate O-acyltransferase 2 (GPT2, YKR067W, P36148); Lysophospholipid acyltransferase (ALE1, YOR175C, Q08548); CDP-diacylglycerol--glycerol-3-phosphate 3-phosphatidyltransferase (PGS1, YCL004W, P25578); Phosphatidate cytidylyltransferase (CDS1, YBR029C, P38221); Cardiolipin synthase (CRD1, YDL142C, Q07560); Lipase 5 (TGL5, YOR081C, Q12043); Lipase 4 (TGL4, YKR089C, P36165); Phosphatidylglycerophosphatase GEP4, mitochondrial (GEP4, YHR100C, P38812); Taz1p (N1NWI7); Cld1p (N1P9W4); Mitochondrial distribution and morphology protein 35 (MDM35, YKL053C-A, O60200); Mitochondrial distribution and morphology protein 10 (MDM10, YAL010C, P18409); Maintenance of mitochondrial morphology protein 1 (MMM1, YLL006W, P41800); Mitochondrial distribution and morphology protein 34 (MDM34, YGL219C, P53083); Phosphatidate cytidylyltransferase, mitochondrial (TAM41, YGR046W, P53230); Protein UPS1, mitochondrial (UPS1, YLR193C, Q05776); Lysophosphatidic acid:oleoyl-CoA acyltransferase 1 (LOA1, YPR139C, Q06508); Mitochondrial distribution and morphology protein 12 (MDM12, YOL009C, Q92328)

## Metabolites
Coenzyme A; Glycerol 3-phosphate; Pyrophosphate; LPA(16:0/0:0); Cytidine triphosphate; Palmityl-CoA; Dihydroxyacetone phosphate; Cytidine monophosphate; NADPH; NADP; hexadec-2-enoyl-CoA; palmitoyl-CoA; hydron; water; phosphate; PA(16:0/16:1(9Z)); CL(14:1(11Z)/14:1(11Z)/18:0/22:1(9Z)); 1-MLCL(0:0/16:0/16:0/16:0); 2-MLCL(16:0/16:0/16:0/0:0); CDP-DG(14:1(11Z)/14:1(11Z)); CDP-DG(18:0/22:1(9Z)); PA(14:1(11Z)/14:1(11Z)); PGP(16:0/16:0); PG(16:0/16:0); Glycerone phosphate

## Reactions of these enzymes among the pathway's metabolites
1. PA(14:1(11Z)/14:1(11Z)) + Hydrogen Ion + Cytidine triphosphate => Pyrophosphate + CDP-DG(14:1(11Z)/14:1(11Z)); enzyme: Phosphatidate cytidylyltransferase (CDS1), Phosphatidate cytidylyltransferase, mitochondrial (TAM41)
2. CDP-DG(14:1(11Z)/14:1(11Z)) + Glycerol 3-phosphate => PGP(16:0/16:0) + Hydrogen Ion + Cytidine monophosphate; enzyme: CDP-diacylglycerol--glycerol-3-phosphate 3-phosphatidyltransferase (PGS1)
3. PGP(16:0/16:0) + water => phosphate + PG(16:0/16:0); enzyme: Phosphatidylglycerophosphatase GEP4, mitochondrial (GEP4)
4. PG(16:0/16:0) + CDP-DG(18:0/22:1(9Z)) => Cytidine monophosphate + Hydrogen Ion + CL(14:1(11Z)/14:1(11Z)/18:0/22:1(9Z)); enzyme: Cardiolipin synthase (CRD1)
5. CL(14:1(11Z)/14:1(11Z)/18:0/22:1(9Z)) => 1-MLCL(0:0/16:0/16:0/16:0); enzyme: Cld1p (N1P9W4)
6. 2-MLCL(16:0/16:0/16:0/0:0) => CL(14:1(11Z)/14:1(11Z)/18:0/22:1(9Z)); enzyme: Taz1p (N1NWI7)